585531.7 (emmamglass/ProbioticsAndWomensHealth): Reactions with no subsystem
Organism: Aeromicrobium marinum DSM 15272
101 reactions and 131 genes.
Identifiers like mva:Mvan_2342 are KEGG genes, often of other species, which seem to stand in for this genome's matching genes.

reaction | equation | compartment | EC | gene rule | PMID
R04592 | FAD + (25S)-3alpha,7alpha,12alpha-Trihydroxy-5beta-cholestan-26-oyl-CoA <=> FADH2 + 3alpha,7alpha,12alpha-Trihydroxy-5beta-cholest-24-enoyl-CoA | cytosol | 1.3.99.- | mva:Mvan_2342 or mjl:Mjls_4688 or mlb:MLBr02563 | -
rxn03129 | 3alpha,7alpha-Dihydroxy-5beta-cholestanoyl-CoA + FAD <=> 3alpha,7alpha-Dihydroxy-5beta-cholest-24-enoyl-CoA + FADH2 | cytosol | 1.3.99.- | mva:Mvan_2342 or mjl:Mjls_4688 or mlb:MLBr02563 | -
[enzyme]-S-sulfanylcysteine:tRNA-uridine sulfurtransferase(ATP-hydrolysing) | tRNA uridine + C15812 + ATP <=> tRNA containing s2U + C15811 + PPi + AMP | cytosol | 2.8.1.4 | aef:GEV26_12145 | -
R05617_c | 14 Farnesylfarnesylgeraniol + 37 1-4-Dihydroxy-2-naphthoate <=> 47 2dmmq7 + 27 CO2 + 14 PPi + 135 H+ | cytosol | - | aez:C3E78_15660 | -
2-Propyn-1-al:NAD+ oxidoreductase | 2-Propyn-1-al + H2O + NAD <=> Propynoate + NADH + 2 H+ | cytosol | 1.2.1.3 | aeb:C6I20_04625 | -
Histidinol dehydrogenase | H2O + 2 NAD + L-Histidinol <=> 2 NADH + 3 H+ + L-Histidine | cytosol | 1.1.1.23 | aez:C3E78_07255 | -
Protein biosynthesis | 0.5 L-Alanine + 0.25 L-Arginine + 0.5 L-Asparagine + 0.5 L-Aspartate + 0.05 L-Cysteine + 0.25 L-Glutamine + 0.5 L-Glutamate + 0.5 Glycine + 0.05 L-Histidine + 0.5 L-Isoleucine + 0.5 L-Leucine + 0.5 L-Lysine + 0.25 L-Methionine + 0.5 L-Phenylalanine + 0.25 L-Proline + 0.5 L-Serine + 0.5 L-Threonine + 0.05 L-Tryptophan + 0.25 L-Tyrosine + 0.5 L-Valine + H2O + 20 ATP => Protein biosynthesis + 20 ADP + 20 Phosphate | cytosol | - | - | -
Biomass Reaction | 0.4 Protein biosynthesis + 0.15 RNA transcription + 0.05 DNA replication + 0.05 Lipid + 0.2 Cofactor Pool + 20 H2O + 20 ATP => Biomass + 20 ADP + 20 Phosphate | cytosol | - | - | -
ATP:adenylylsulfate 3'-phosphotransferase | ATP + Adenylylselenate <=> 3'-Phosphoadenylylselenate + ADP + H+ | cytosol | 2.7.1.25 | amyb:BKN51_06775 or rop:ROP_09870 or nio:NITINOP_1277 or brq:CIT40_27720 or rpd:RPD_1153 or brk:CWS35_01960 or alus:STSP2_00020 | -
dTDPglucose 4-epimerase | dTDPglucose <=> dTDP-galactose | cytosol | 5.1.3.2 | cai:Caci_0994 or gog:C1280_26415 or cwo:Cwoe_5134 or aeb:C6I20_00770 or chm:B842_04895 or aez:C3E78_11055 or dwd:DSCW_66420 or nch:A0U93_13280 | -
N-Acetylmuramoyl-Ala amidohydrolase | N-Acetylmuramoyl-Ala + H2O <=> N-Acetyl-D-muramoate + L-Alanine | cytosol | 3.5.1.28 | oat:OAN307_c14560 or ocd:FHY55_15275 or micg:GJV80_20440 or cba:CLB_2427 | -
NADH:(quinone-acceptor) oxidoreductase | Vitamin K + NADH + H+ <=> Reduced Vitamin K + NAD | cytosol | 1.6.5.2 | pact:CA264_10595 or mhi:Mhar_2273 or aer:AERYTH_17005 | -
4a-hydroxytetrahydrobiopterin hydro-lyase | 4a-Hydroxytetrahydrobiopterin <=> Dihydrobiopterin + H2O | cytosol | 4.2.1.96 | cry:B7495_05565 or aer:AERYTH_05405 | -
Pled | 2 GTP <=> cdiGMP + 2 PPi + 2 H+ | cytosol | 2.7.7.65 | fra:Francci3_2523 or des:DSOUD_1479 or cap:CLDAP_13880 or slac:SKTS_23530 or msd:MYSTI_01652 or mbu:Mbur_1899 or din:Selin_2550 or mrm:A7982_09144 or scl:sce1764 or noh:G5V57_28515 or wsu:WS0344 | -
Monocarboxylic acid amide amidohydrolase | Monocarboxylic acid amide + H2O <=> Carboxylic acid + NH3 | cytosol | 3.5.1.4 | lagg:B0E33_10030 or aeb:C6I20_04770 or aef:GEV26_13930 or aez:C3E78_16985 or aef:GEV26_13905 | -
Glucose 6-Phosphate Dehydrogenase (G6P-A) | NADP + 6-O-phosphonato-alpha-D-glucopyranose <=> NADPH + H+ + 6-phospho-D-glucono-1-5-lactone | cytosol | 1.1.1.49 | aez:C3E78_08255 or aeb:C6I20_01920 | -
Dihydrolipoamide Dehydrogenase | Dihydrolipoamide + NAD <=> NADH + H+ + Lipoamide | cytosol | 1.8.1.4 | aez:C3E78_06880 or dod:DCS32_12455 or csq:CSCA_4546 or dru:Desru_3401 | -
3-Methyl-2-Oxobutanoate:Lipoamide Oxidoreductase(Decarboxylating And Acceptor-2-Methylpropanoylating) | 3-Methyl-2-oxobutanoate + Lipoamide + H+ => S-(2-Methylpropionyl)-dihydrolipoamide + CO2 | cytosol | 1.2.4.4 | psim:KR76_25410 | -
2-oxoisovalerate dehydrogenase, putative / 3-methyl-2-oxobutanoate dehydrogenase, putative / branched-chain alpha-keto acid dehydrogenase E1 alpha subunit, putative | 2-Oxo-3-methylvalerate + H+ + Lipoamide <=> S-(2-Methylbutanoyl)-dihydrolipoamide + CO2 | cytosol | 1.2.4.4 | psim:KR76_25410 | -
PYRUVATEDECARB-RXN | Pyruvate + H+ + Lipoamide => CO2 + S-Acetyldihydrolipoamide | cytosol | 1.2.4.1 | aeb:C6I20_04910 or aef:GEV26_17005 or aer:AERYTH_00530 | -
Aconitate Hydratase, Glyoxysome | Citrate <=> Isocitrate | cytosol | 4.2.1.3 | aez:C3E78_07680 | -
Plastoquinol:oxidized-plastocyanin oxidoreductase | Plastoquinol-9 + 2 Oxidized plastocyanin <=> Plastoquinone A + 2 Reduced plastocyanin + 2 H+ | cytosol | 1.10.9.1 | are:AL755_08920 | -
Plastoquinol:oxidized-plastocyanin oxidoreductase | Plastoquinol-1 + 2 Oxidized plastocyanin <=> Plastoquinone-1 + 2 H+ + 2 Reduced plastocyanin | cytosol | 1.10.9.1 | are:AL755_08920 | -
ATP:N-acetyl-D-glucosamine 1-phosphotransferase | N-Acetyl-beta-D-glucosamine + ATP <=> 2-acetamido-2-deoxy-1-O-phosphonato-alpha-D-glucopyranose + ADP + H+ | cytosol | 2.7.1.162 | pacd:EGX94_02510 or mbas:ALGA_0544 | -
Acetaldehyde oxime hydro-lyase | Aldoxime <=> R-CN + H2O | cytosol | 4.99.1.5 | noh:G5V57_16060 | -
(5-L-Glutamyl)-Peptide:Se-Methylselenocysteine 5-Glutamyltransferase | Se-Methylselenocysteine + (5-L-Glutamyl)-peptide <=> 5-L-Glutamyl-Se-methylselenocysteine + Peptide | cytosol | 2.3.2.2 | nou:Natoc_0701 or aef:GEV26_14575 or roo:G5S37_31785 | -
gamma-glutamyltranspeptidase family protein | Leukotriene C4 + H2O <=> LTD4 + 2-Aminoglutaric acid | cytosol | 2.3.2.2 | nou:Natoc_0701 or aef:GEV26_14575 or roo:G5S37_31785 | -
Gamma Glutamyl Beta Aminopropiononitrile Amidohydrolase | 2-Aminoglutaric acid + H+ + L-3-Cyanoalanine => gamma-Glutamyl-3-aminopropiononitrile + H2O + CO2 | cytosol | - | nou:Natoc_0701 or aef:GEV26_14575 or roo:G5S37_31785 | -
rxn03282 | 5beta-Cholestane-3alpha,7alpha,26-triol + NAD <=> NADH + H+ + 3alpha,7alpha-Dihydroxy-5beta-cholestan-26-al | cytosol | 1.1.1.1 | hpel:HZS54_15060 or tvo:TVG1348694 or btk:BT9727_0165 | -
3alpha,7alpha-Dihydroxy-5beta-cholestan-26-al:NAD+ oxidoreductase | 3alpha,7alpha-Dihydroxy-5beta-cholestan-26-al + H2O + NAD <=> 3alpha,7alpha-Dihydroxy-5beta-cholestanate + NADH + 2 H+ | cytosol | 1.2.1.3 | aeb:C6I20_04625 | -
(3R)-3-hydroxyacyl-CoA hydro-lyase | (R)-3-Hydroxyacyl-CoA <=> trans-2-Enoyl-CoA + H2O | cytosol | 4.2.1.119 | pcay:FRD00_09620 | -
Dolichyl-phosphate-D-mannose:protein O-D-mannosyltransferase | Protein serine + Dolichyl phosphate D-mannose <=> Dolichyl phosphate + O-D-Mannosylprotein + H+ | cytosol | 2.4.1.109 | aeb:C6I20_12205 | -
Geranylgeranyl Reductase | Geranylgeranyl diphosphate + NADPH + 5 H+ <=> NADP + Phytyl diphosphate | cytosol | - | amv:ACMV_18910 | -
3'(2'),5'-BISPHOSPHATE-NUCLEOTIDASE-RXN | H2O + Adenosine 3-5-bisphosphate => Phosphate + AMP | cytosol | 3.1.3.7 | kst:KSMBR1_2007 or dal:Dalk_2742 or rha:RHA1_ro01517 or muz:H4N58_05050 | -
UDP-glucose:ditrans,octacis-undecaprenyl-phosphate glucose phosphotransferase | (2Z,6Z,10Z,14Z,18Z,22Z,26Z,30Z,34E,38E)-3,7,11,15,19,23,27,31,35,39,43-undecamethyltetratetraconta-2,6,10,14,18,22,26,30,34,38,42-undecaen-1-yl phosphate + UDP-glucose <=> alpha-D-Glucopyranosyl-diphospho-ditrans,octacis-undecaprenol + UMP | cytosol | 2.7.8.31 | haer:DU502_05705 | -
CTP:tRNA cytidylyltransferase | tRNA with a 3' cytidine + CTP <=> tRNA with a 3' CC + PPi + H+ | cytosol | 2.7.7.72 | chu:CHU_2535 or jpo:G7058_11125 | -
ATP:tRNA adenylyltransferase | tRNA with a 3' CC + ATP <=> tRNA with a 3' CCA end + PPi + H+ | cytosol | 2.7.7.72 | chu:CHU_2535 or jpo:G7058_11125 | -
Malate Oxidase | O2 + L-Malate => H2O2 + Oxaloacetate | cytosol | 1.1.3.3 | aer:AERYTH_04950 | -
Citrate Oxaloacetate-Lyase (Forming Acetate From The Pro-S Carboxymethyl Group Of Citrate) | Citrate <=> Acetate + Oxaloacetate | cytosol | 4.1.3.6 | aer:AERYTH_05640 | -
O3-Acetyl-L-serine acetate-lyase (adding hydrogen sulfide) | O-Acetyl-L-serine + H2S2O3 + trdrd <=> Acetate + H+ + Sulfite + L-Cysteine + trdox | cytosol | 2.5.1.47, 2.5.1.49 | pfla:Pflav_073950 or aez:C3E78_17535 or aer:AERYTH_03195 | -
O-Succinylhomoserine (Thiol)-Lyase | L-Cysteine + O-Succinyl-L-homoserine => Cystathionine + Succinate + H+ | cytosol | 2.5.1.48 | aeb:C6I20_04740 or aer:AERYTH_10145 | -
Atp:L-Selenomethione S-Adenosyltransferase | Selenomethionine + H2O + ATP <=> Se-Adenosylselenomethionine + Phosphate + PPi + H+ | cytosol | 2.5.1.6 | aez:C3E78_10175 | -
UDP-N-acetyl-D-glucosamine:protein-O-beta-N-acetyl-D-glucosaminyl transferase | [Protein]-L-serine + UDP-N-acetylglucosamine <=> [Protein]-3-O-(N-acetyl-D-glucosaminyl)-L-serine + UDP | cytosol | 2.4.1.255 | mko:MKLM6_3566 or aeh:Mlg_0699 | -
Purine-Nucleoside:Phosphate Ribosyltransferase | Purine + Ribose 1-phosphate => Nebularine + Phosphate | cytosol | 2.4.2.1 | aef:GEV26_03380 | -
Protein N6 Octanoyl Lysine Sulfur Sulfurtransferase | 2 S + S-Adenosyl-L-methionine + Protein N6-(octanoyl)lysine <=> Protein N6-(lipoyl)lysine + L-Methionine + H+ + 5'-Deoxyadenosine | cytosol | - | aef:GEV26_06570 | -
(S)-2-Acetolactate pyruvate-lyase (carboxylating) | 2-Hydroxyethyl-ThPP + Pyruvate <=> TPP + (2S)-2-hydroxy-2-methyl-3-oxobutanoate | cytosol | 2.2.1.6 | aeb:C6I20_09960 or aez:C3E78_12640 or aer:AERYTH_07040 | -
(S)-2-Aceto-2-hydroxybutanoate pyruvate-lyase (carboxylating) | 2-Oxobutyrate + 2-Hydroxyethyl-ThPP <=> TPP + 2-Aceto-2-hydroxybutanoate | cytosol | 2.2.1.6 | aeb:C6I20_09960 or aez:C3E78_12640 or aer:AERYTH_07040 | -
2-Acetolactate pyruvate-lyase (carboxylating) | Pyruvate + 2-Hydroxyethyl-ThPP <=> TPP + ALCTT | cytosol | 2.2.1.6 | aeb:C6I20_09960 or aez:C3E78_12640 or aer:AERYTH_07040 | -
Sterol Nadph Oxygen Oxidoreductase 14 Methyl Cleaving | 2 Obtusifoliol + 2 NADPH + 3 O2 => 2 delta8,14 -Sterol + 2 H2O + 2 NADP + 2 Formate + 4 H+ | cytosol | - | metu:GNH96_14140 or mah:MEALZ_0770 or sini:GT972_07865 | -
Lanosterol Nadph Oxygen Oxidoreductase 14 Methyl Cleaving | 2 Lanosterol + 2 NADPH + 3 O2 => 2 4,4-Dimethyl-5alpha-cholesta-8,14,24-trien-3beta-ol + 2 H2O + 2 NADP + 2 Formate + 4 H+ | cytosol | - | metu:GNH96_14140 or mah:MEALZ_0770 or sini:GT972_07865 | -
Udp Glucose Nad 6 Oxidoreductase | H2O + NAD + UDP-glucose => UDPglucuronate + NADH + 4 H+ | cytosol | - | cart:PA27867_0493 | -
Methanol Hydrogen Peroxide Oxidoreductase | Methanol + H2O2 => 2 H2O + Formaldehyde | cytosol | 1.11.1.21, 1.11.1.6, 1.11.1.7 | actw:F7P10_37725 or amyb:BKN51_14485 or rsa:RSal33209_0845 or nml:Namu_1629 | -
2-dehydro-L-idonate:NADP+ 5-oxidoreductase | 2-Dehydro-D-galactonate + NADP <=> 2,5-diketo-D-gluconate + NADPH + H+ | cytosol | 1.1.1.274 | aer:AERYTH_12585 | -
N-acyl-L-homoserine-lactone lactonohydrolase | N-Acyl-L-homoserine lactone + H2O <=> N-Acyl-L-homoserine + H+ | cytosol | 3.1.1.81 | hlc:CHINAEXTREME02440 | -
Se-Adenosylselenohomocysteine hydrolase | Se-Adenosylselenohomocysteine + H2O <=> Selenohomocysteine + Adenosine | cytosol | 3.3.1.1 | aef:GEV26_12865 | -
L-Serine hydro-lyase (adding homocysteine) | L-Serine + Selenohomocysteine <=> H2O + Selenocystathionine | cytosol | 4.2.1.22 | aer:AERYTH_10140 | -
(FeFe)-hydrogenase | 2 H+ + 2 Reducedferredoxin <=> H2 + 2 Oxidizedferredoxin | cytosol | 1.12.7.2, 1.12.99.- | harc:HARCEL1_02940 or barc:AOA65_1904 or thg:TCELL_1277 or nth:Nther_0884 | -
2-oxoglutarate synthase | CO2 + H+ + Succinyl-CoA + Reducedferredoxin <=> CoA + 2-Oxoglutarate + Oxidizedferredoxin | cytosol | 1.2.7.3 | pbf:CFX0092_A1556 | -
Hydrogen-sulfide:ferredoxin oxidoreductase | 7 H+ + Selenite + 6 Reducedferredoxin <=> 3 H2O + Selenide + 6 Oxidizedferredoxin | cytosol | 1.8.7.1 | muz:H4N58_08540 | -
Zeta Carotene Hydrogen Donor Oxygen Oxidoreductase | Neurosporene + H2 => zeta-Carotene | cytosol | - | mik:FOE78_18290 | -
rxn41598_c | 12 Reduced-ferredoxins + 40 H2O + 40 ATP + N2 <=> 12 Oxidized-ferredoxins + 40 ADP + 40 Phosphate + 2 NH3 + 26 H+ + 3 H2 | cytosol | 1.18.6.2 | - | -
L-valine:NADP+ oxidoreductase (deaminating) | L-Valine + H2O + NADP <=> NADPH + NH3 + H+ + 3-Methyl-2-oxobutanoate | cytosol | 1.4.1.8 | aer:AERYTH_02625 | -
tRNA-guanine:queuine tRNA-ribosyltransferase | Base Q + tRNA guanine <=> tRNA queuine + Guanine | cytosol | 2.4.2.29 | aeb:C6I20_09515 | -
All-Trans-8'-Apo-Beta-Carotenal:Oxygen 15,15'-Oxidoreductase (Bond-Cleaving) | 8'-Apo-beta-caroten-8'-al + O2 => (2E,4E,6E)-2,6-Dimethylocta-2,4,6-trienedial + Retinal | cytosol | 1.13.11.75, 1.14.99.41 | oxy:HCG48_17355 or let:O77CONTIG1_03589 | -
4-Carboxy-4-hydroxy-2-oxoadipate hydro-lyase | 4-Carboxy-4-hydroxy-2-oxoadipate <=> 4-Carboxy-2-oxo-3-hexenedioate + H2O | cytosol | 4.2.1.80 | psim:KR76_14495 | -
Os03g0599800 protein | UDP-L-arabinofuranose <=> UDP-L-arabinose | cytosol | 5.4.99.30 | ccap:AES38_04655 | -
Cyanoglycoside glucohydrolase | Cyanoglycoside + H2O <=> Cyanohydrin + D-Glucose | cytosol | 3.2.1.21 | roa:Pd630_LPD05127 | -
Nicotinate Nucleotide Pyrophosphate Phosphoribosyltransferase Carboxylating | H+ + 5 PRPP + 3 Quinolinate => 13 CO + 6 PPi + 3 Nicotinate ribonucleotide | cytosol | - | lmoi:VV02_19730 | -
ethanol:quinone oxidoreductase | Ethanol + Q <=> Acetaldehyde + QH2 | cytosol | 1.1.5.5 | rah:Rahaq_4657 | -
4-(phosphonooxy)threonine:NAD oxidoreductase | NAD + 4-(Phosphonooxy)-threonine => NADH + CO2 + 3-Amino-2-oxopropyl phosphate | cytosol | 1.1.1.262 | rhj:HZY79_12550 | -
diacylglycerol kinase (n-C14:0) | 1,2-Diacyl-sn-glycerol ditetradecanoyl + ATP <=> 1,2-ditetradecanoyl-sn-glycerol 3-phosphate + ADP | cytosol | 2.7.1.107 | - | -
1-tetradecanoyl-sn-glycerol 3-phosphate O-acyltransferase (n-C14:0) | 1-tetradecanoyl-sn-glycerol 3-phosphate + H+ + Myristoyl-ACP <=> 1,2-ditetradecanoyl-sn-glycerol 3-phosphate + ACP | cytosol | 2.3.1.51 | - | -
glycerol-3-phosphate acyltransferase (C14:0) | Glycerol-3-phosphate + Myristoyl-ACP <=> ACP + 1-tetradecanoyl-sn-glycerol 3-phosphate | cytosol | 2.3.1.15 | - | -
CDP-diacylglycerol synthetase (n-C14:0) | CTP + 1,2-ditetradecanoyl-sn-glycerol 3-phosphate <=> PPi + H+ + CDP-1,2-ditetradecanoylglycerol | cytosol | 2.7.7.41 | - | -
Phosphatidylglycerol synthase (n-C14:0) | CDP-1,2-ditetradecanoylglycerol + Glycerol-3-phosphate <=> Phosphatidylglycerophosphate ditetradecanoyl + CMP | cytosol | 2.7.8.5 | - | -
Lipid composition | 0.005 Diglucosyl-1,2 dimyristoylglycerol + 0.005 Phosphatidylglycerophosphate ditetradecanoyl + 0.005 Phosphatidylglycerophosphate dihexadecanoyl + 0.005 Phosphatidylglycerol dioctadecanoyl + 0.005 Diglucosyl-1,2 dipalmitoylglycerol + 0.005 Monoglucosyl-1,2 dipalmitoylglycerol + 0.005 Monoglucosyl-1,2 dimyristoylglycerol => Lipid | cytosol | - | - | -
stearoyl-CoA desaturase (n-C18:0CoA -> n-C18:1CoA) | strcoa + NADPH + O2 + 2 H+ <=> Octadecenoyl-CoA + 2 H2O + NADP | cytosol | - | - | -
Fatty acid oxidation (double bond on even num. carbon), peroxisomal | 8 H2O + 8 NAD + NADPH + 8 O2 + 8 CoA + Octadecenoyl-CoA <=> 8 NADH + NADP + 9 Acetyl-CoA + 8 H2O2 + 8 H+ | cytosol | - | - | -
acetyl-CoA:phosphinothricin N-acetyltransferase | L-2-Amino-4-(hydroxymethylphosphinyl)butanoate + Acetyl-CoA <=> N-Acetylphinothricin + CoA + H+ | cytosol | 2.3.1.183 | sxi:SXIM_43020 | -
Acetyl-Coa Carboxylase (Biotin-Dependent) | Carboxybiotin-carboxyl-carrier protein + Acetyl-CoA <=> Malonyl-CoA + Holo-[carboxylase] | cytosol | 6.4.1.2 | lfr:LC40_0226 | -
biotin carboxylase | ATP + H2CO3 + Holo-[carboxylase] <=> ADP + Phosphate + H+ + Carboxybiotin-carboxyl-carrier protein | cytosol | 6.3.4.14 | aeb:C6I20_02270 or aef:GEV26_00520 | -
Fatty acid oxidation (double bond on even num. carbon), peroxisomal | 7 H2O + 7 NAD + NADPH + 7 O2 + 7 CoA + Hexadecenoyl-CoA <=> 7 NADH + NADP + 8 Acetyl-CoA + 7 H2O2 + 7 H+ | cytosol | - | - | -
Cofactor Pool | 0.005 Mn2+ + 0.005 BIOT + 0.005 PAN + 0.005 Pyridoxol + 0.005 Folate + 0.005 Nicotinamide + 0.005 ABEE + 0.005 Riboflavin + 0.005 Thiamin + 0.005 Co2+ + 0.005 Mg + 0.005 Na+ + 0.005 Ca2+ + 0.005 Fe2+ + 0.005 K+ + 0.005 Cl- + 0.005 Acetyl-CoA + 0.0005 CoA + 0.0005 FAD + 0.005 NAD + 0.005 NADH + 0.005 NADP + 0.005 NADPH + 0.005 ATP + 0.005 ADP + 0.5 Phosphate + 0.005 PPi + 0.005 GTP + 0.005 GDP => Cofactor Pool | cytosol | - | - | -
stearoyl-1-acylglycerol-3-phosphate O-acyltransferase | 1-octadecanoyl-sn-glycerol 3-phosphate + H+ + strcoa <=> CoA + 1,2-dioctadecanoyl-sn-glycerol 3-phosphate | cytosol | 2.3.1.51 | - | -
cardiolipin hydrolase (periplasm, n-C18:0) | cardiolipin tetraoctadecanoyl + H2O <=> 1,2-dioctadecanoyl-sn-glycerol 3-phosphate + Phosphatidylglycerol dioctadecanoyl | cytosol | - | - | -
cardiolipin synthase (periplasmic, n-C18:0) | 2 Phosphatidylglycerol dioctadecanoyl <=> Glycerol + cardiolipin tetraoctadecanoyl | cytosol | - | - | -
myristoyl-UDP-glucosyltransferase (monoglucosyl) | UDP-glucose + 1,2-Diacyl-sn-glycerol ditetradecanoyl <=> Monoglucosyl-1,2 dimyristoylglycerol + UDP | cytosol | - | - | -
myristoyl-UDP-glucosyltransferase (diglucosyl) | UDP-glucose + Monoglucosyl-1,2 dimyristoylglycerol <=> UDP + Diglucosyl-1,2 dimyristoylglycerol | cytosol | - | - | -
Palmitoyl-CoA desaturase (n-C16:0CoA -> n-C16:1CoA) | NADPH + O2 + 2 H+ + Palmitoyl-CoA <=> Hexadecenoyl-CoA + 2 H2O + NADP | cytosol | - | - | -
DNA replication | dATP + 0.5 dCTP + TTP + 0.5 dGTP + 4 ATP + H2O => DNA replication + 4 ADP + 4 Phosphate + PPi | cytosol | - | - | -
Sodium Pump | H2O [extracellular] + ATP [cytosol] + 2 K+ [extracellular] + 3 Na+ [extracellular] <=> 2 K+ [cytosol] + 3 Na+ [cytosol] + ADP [cytosol] + Phosphate [cytosol] + H+ [cytosol] | several | 3.6.3.9, 7.2.2.l | - | -
diacylglycerol kinase (n-C16:0) | 1,2-Diacyl-sn-glycerol dihexadecanoyl + ATP <=> ADP + 1,2-dihexadecanoyl-sn-glycerol 3-phosphate | cytosol | 2.7.1.107 | - | -
Phospholipase A1 (phosphatidate, n-C16:0) (periplasm) | 1,2-dihexadecanoyl-sn-glycerol 3-phosphate + H2O <=> 2-hexadecanoyl-sn-glycerol 3-phosphate + H+ + Palmitate | cytosol | 3.1.1.32 | - | -
Lysophospholipase L2 (2-acylglycerophosphotidate, n-C16:0) | H2O + 2-hexadecanoyl-sn-glycerol 3-phosphate <=> 2 H+ + Glycerol-3-phosphate + Palmitate | cytosol | 3.1.1.5 | - | -
Phosphatidylglycerol synthase (n-C16:0) | CDP-1,2-dihexadecanoylglycerol + Glycerol-3-phosphate <=> Phosphatidylglycerophosphate dihexadecanoyl + CMP | cytosol | 2.7.8.5 | - | -
CDP-Diacylglycerol pyrophostatase (n-C16:0) | CDP-1,2-dihexadecanoylglycerol + H2O <=> CMP + H+ + 1,2-dihexadecanoyl-sn-glycerol 3-phosphate | cytosol | 3.6.1.26 | - | -
RNA transcription | 0.5 CTP + 0.5 UTP + 2 ATP + 0.5 GTP + H2O => RNA transcription + 2 ADP + 2 Phosphate + PPi | cytosol | - | - | -
palmitoyl-UDP-glucosyltransferase (monoglucosyl) | UDP-glucose + 1,2-Diacyl-sn-glycerol dihexadecanoyl <=> UDP + Monoglucosyl-1,2 dipalmitoylglycerol | cytosol | - | - | -
palmitoyl-UDP-glucosyltransferase (diglucosyl) | Monoglucosyl-1,2 dipalmitoylglycerol + UDP-glucose <=> Diglucosyl-1,2 dipalmitoylglycerol + UDP | cytosol | - | - | -
Cytochrome C Oxidase | 4 Cytochrome c2+ + O2 + 4 H+ <=> 4 Cytochrome c3+ + 2 H2O | cytosol | 1.7.2.1, 1.9.3.1 | cqf:GBG65_17490 or aer:AERYTH_10720 or aer:AERYTH_10755 or aez:C3E78_06955 | -
Nitrite:(acceptor) oxidoreductase | H2O + Nitrite + 2 Cytochrome c3+ <=> Nitrate + 3 H+ + 2 Cytochrome c2+ | cytosol | 1.7.99.4 | aer:AERYTH_04430 | -

Genes: mva:Mvan_2342, mjl:Mjls_4688, mlb:MLBr02563, aef:GEV26_12145, aez:C3E78_15660, aeb:C6I20_04625, aez:C3E78_07255, amyb:BKN51_06775, rop:ROP_09870, nio:NITINOP_1277, brq:CIT40_27720, rpd:RPD_1153, brk:CWS35_01960, alus:STSP2_00020, cai:Caci_0994, gog:C1280_26415, cwo:Cwoe_5134, aeb:C6I20_00770, chm:B842_04895, aez:C3E78_11055, dwd:DSCW_66420, nch:A0U93_13280, oat:OAN307_c14560, ocd:FHY55_15275, micg:GJV80_20440, cba:CLB_2427, pact:CA264_10595, mhi:Mhar_2273, aer:AERYTH_17005, cry:B7495_05565, aer:AERYTH_05405, fra:Francci3_2523, des:DSOUD_1479, cap:CLDAP_13880, slac:SKTS_23530, msd:MYSTI_01652, mbu:Mbur_1899, din:Selin_2550, mrm:A7982_09144, scl:sce1764, noh:G5V57_28515, wsu:WS0344, aeb:C6I20_04740, aer:AERYTH_10145, lagg:B0E33_10030, aeb:C6I20_04770, aef:GEV26_13930, aez:C3E78_16985, aef:GEV26_13905, aez:C3E78_08255, aeb:C6I20_01920, psim:KR76_25410, aez:C3E78_06880, dod:DCS32_12455, csq:CSCA_4546, dru:Desru_3401, aez:C3E78_07680, are:AL755_08920, pacd:EGX94_02510, mbas:ALGA_0544, noh:G5V57_16060, nou:Natoc_0701, aef:GEV26_14575, roo:G5S37_31785, hpel:HZS54_15060, tvo:TVG1348694, btk:BT9727_0165, pcay:FRD00_09620, aeb:C6I20_12205, amv:ACMV_18910, kst:KSMBR1_2007, dal:Dalk_2742, rha:RHA1_ro01517, muz:H4N58_05050, haer:DU502_05705, chu:CHU_2535, jpo:G7058_11125, aer:AERYTH_04950, aez:C3E78_10175, mko:MKLM6_3566, aeh:Mlg_0699, aef:GEV26_03380, aef:GEV26_06570, aeb:C6I20_09960, aez:C3E78_12640, aer:AERYTH_07040, metu:GNH96_14140, mah:MEALZ_0770, sini:GT972_07865, cart:PA27867_0493, actw:F7P10_37725, amyb:BKN51_14485, rsa:RSal33209_0845, nml:Namu_1629, aer:AERYTH_12585, aer:AERYTH_05640, hlc:CHINAEXTREME02440, cqf:GBG65_17490, aer:AERYTH_10720, aer:AERYTH_10755, aez:C3E78_06955, aef:GEV26_12865, harc:HARCEL1_02940, barc:AOA65_1904, thg:TCELL_1277, nth:Nther_0884, aer:AERYTH_02625, aeb:C6I20_09515, sxi:SXIM_43020, lfr:LC40_0226, oxy:HCG48_17355, let:O77CONTIG1_03589, aeb:C6I20_02270, aef:GEV26_00520, psim:KR76_14495, ccap:AES38_04655, pbf:CFX0092_A1556, pfla:Pflav_073950, aez:C3E78_17535, aer:AERYTH_03195, mik:FOE78_18290, muz:H4N58_08540, roa:Pd630_LPD05127, lmoi:VV02_19730, aeb:C6I20_04910, aef:GEV26_17005, aer:AERYTH_00530, aer:AERYTH_04430, rah:Rahaq_4657, aer:AERYTH_10140, rhj:HZY79_12550